De Novo Triacylglycerol Biosynthesis TG(18:0/18:2(9Z,12Z)/22:5(7Z,10Z,13Z,16Z,19Z)) (SMP0065883, PW066893)

Organism: Mus musculus
Category: Metabolic

Summary
A triglyceride (TG, triacylglycerol, TAG, or triacylglyceride) is an ester derived from glycerol and three fatty acids. Triglycerides are the main constituents of body fat in humans and other animals, as well as vegetable fat. They are also present in the blood to enable the bidirectional transference of adipose fat and blood glucose from the liver, and are a major component of human skin oils (Wikipedia). De novo biosynthesis of triglycerides is also known as the phosphatidic acid pathway, and it is mainly associated with the liver and adipose tissue. All membrane-localized enzymes are coloured dark green in the image. First, dihydroxyacetone phosphate (or glycerone phosphate) from glycolysis is used by the cytosolic enzyme glycerol-3-phosphate dehydrogenase [NAD(+)] to synthesize sn-glycerol 3-phosphate. Second, the mitochondrial outer membrane enzyme glycerol-3-phosphate acyltransferase esterifies an acyl-group to the sn-1 position of sn-glycerol 3-phosphate to form 1-acyl-sn-glycerol 3-phosphate (lysophosphatidic acid or LPA). The next three steps are localized to the endoplasmic reticulum membrane. The enzyme 1-acyl-sn-glycerol-3-phosphate acyltransferase converts LPA into phosphatidic acid (1,2-diacyl-sn-glycerol 3-phosphate) by esterifying an acyl-group to the sn-2 position of the glycerol backbone. Next, magnesium-dependent phosphatidate phosphatase catalyzes the conversion of phosphatidic acid into diacylglycerol. Last, the enzyme diacylglycerol O-acyltransferase synthesizes triacylglycerol from diacylglycerol and a fatty acyl-CoA.

Reactions
1. NADH + Dihydroxyacetone phosphate + Hydrogen Ion => NAD + Glycerol 3-phosphate; enzyme: Glycerol-3-phosphate dehydrogenase [NAD(+)], cytoplasmic (Gpd1)
2. Stearoyl-CoA + Glycerol 3-phosphate => Coenzyme A + LPA(18:0/0:0); enzyme: Glycerol-3-phosphate acyltransferase 1, mitochondrial (Gpam)
3. Transport: LPA(18:0/0:0) [Mitochondrial Outer Membrane] => LPA(18:0/0:0) [Endoplasmic Reticulum Membrane]
4. Linoleoyl-CoA + LPA(18:0/0:0) => Coenzyme A + PA(18:0/18:2(9Z,12Z)); enzyme: 1-acyl-sn-glycerol-3-phosphate acyltransferase beta (Agpat2)
5. Water + PA(18:0/18:2(9Z,12Z)) => DG(18:0/18:2(9Z,12Z)/0:0) + Phosphate; enzyme: Phosphatidate phosphatase LPIN1 (Lpin1)
6. DG(18:0/18:2(9Z,12Z)/0:0) + Clupanodonoyl-CoA => Coenzyme A + TG(18:0/18:2(9Z,12Z)/22:5(7Z,10Z,13Z,16Z,19Z)); enzyme: Diacylglycerol O-acyltransferase 1 (Dgat1)

Linked pathways
Glycolysis via Dihydroxyacetone phosphate

Proteins
Diacylglycerol O-acyltransferase 1 (Dgat1, Q9Z2A7); Glycerol-3-phosphate acyltransferase 1, mitochondrial (Gpam, Q61586); Phosphatidate phosphatase LPIN1 (Lpin1, Q91ZP3); 1-acyl-sn-glycerol-3-phosphate acyltransferase beta (Agpat2, Q8K3K7); Glycerol-3-phosphate dehydrogenase [NAD(+)], cytoplasmic (Gpd1, P13707)

Metabolites
Clupanodonoyl-CoA; Coenzyme A; DG(18:0/18:2(9Z,12Z)/0:0); Dihydroxyacetone phosphate; Glycerol 3-phosphate; Hydrogen Ion; LPA(18:0/0:0); Linoleoyl-CoA; NAD; NADH; PA(18:0/18:2(9Z,12Z)); Phosphate; Stearoyl-CoA; TG(18:0/18:2(9Z,12Z)/22:5(7Z,10Z,13Z,16Z,19Z)); Water